One subsystem of PR_BR_Cellulose (itsamit/BovineGut), a genome-scale metabolic model of an organism or community that the file does not name: 3 reactions and 3 genes.
The model file names no subsystems; reactions are grouped by the subsystem or pathway that their identifiers have in BiGG, VMH, KEGG or MetaCyc, so a group may be only a fragment of its pathway.

- (Z)-Phenylacetaldehyde oxime ⇌ Benzyl cyanide + H2O in the c0br. (Z)-phenylacetaldehyde-oxime hydro-lyase (EC 4.99.1.7), encoded by fig|6666666.1104739.peg.724.
- Formamide ⇌ HCN + H2O in the c0pr. formamide hydro lyase cyanide forming (EC 2.7.1.59, 4.2.1.66, 5.1.3.8), encoded by fig|6666666.670881.peg.912.
- (Z)-Phenylacetaldehyde oxime ⇌ Benzyl cyanide + H2O in the c0pr. (Z)-phenylacetaldehyde-oxime hydro-lyase (EC 4.99.1.7), encoded by fig|6666666.670881.peg.129.

Genes: fig|6666666.1104739.peg.724, fig|6666666.670881.peg.912, fig|6666666.670881.peg.129

Subsystem: Cyanoamino acid metabolism